One subsystem of Path2Models BMID000000142141, a genome-scale metabolic model of Klebsiella pneumoniae subsp. pneumoniae 1084: 10 reactions and 15 genes.
The model assigns no subsystems; reactions are grouped by the KEGG pathway of their KEGG reaction, so a group may be only a fragment of its pathway. Arrows are two-way because the pipeline did not curate directions.

reaction | equation | compartment | EC | gene rule | PMID
(S)-3-Hydroxybutanoyl-CoA hydro-lyase | H2O + crotonoyl-CoA(4-) <-> (S)-3-hydroxybutanoyl-CoA(4-) | intracellular | 4.2.1.-, 4.2.1.116, 4.2.1.17, 4.2.1.55 | A79E_1378 or A79E_2765 or A79E_4847 | -
(S)-3-Hydroxybutanoyl-CoA:NAD+ oxidoreductase | H(+) + NADH(2-) + acetoacetyl-CoA(4-) <-> (S)-3-hydroxybutanoyl-CoA(4-) + NAD(+) | intracellular | 1.1.1.157, 1.1.1.211, 1.1.1.35 | A79E_1378 or A79E_4847 or A79E_1665 or A79E_2196 or A79E_2763 | -
2-oxoadipate dehydrogenase complex | CoA + 2-oxoadipate(2-) + NAD(+) <-> NADH(2-) + CO(2) + glutaryl-CoA(5-) | intracellular | 1.2.1.52, 1.2.4.2, 1.8.1.4, 2.3.1.61 | A79E_3503 | -
3-(indol-3-yl)pyruvate carboxy-lyase [(2-indol-3-yl)acetaldehyde-forming] | H(+) + 3-(indol-3-yl)pyruvate <-> CO(2) + indole-3-acetaldehyde | intracellular | 4.1.1.43, 4.1.1.74 | A79E_1361 | -
Indole-3-acetaldehyde:NAD+ oxidoreductase | H2O + indole-3-acetaldehyde + NAD(+) <-> 2 H(+) + NADH(2-) + indole-3-acetate | intracellular | 1.2.1.3 | A79E_1108 | -
Indole-3-acetamide amidohydrolase | H2O + indole-3-acetamide <-> NH4(+) + indole-3-acetate | intracellular | 3.5.1.4 | A79E_1673 | -
5-Hydroxyindoleacetaldehyde:NAD+ oxidoreductase | 2 H(+) + NADH(2-) + (5-hydroxyindol-3-yl)acetate <-> (5-hydroxyindol-3-yl)acetaldehyde + H2O + NAD(+) | intracellular | 1.2.1.3 | A79E_1108 | -
5-hydroxyindoleacetaldehyde:oxygen oxidoreductase | H(+) + (5-hydroxyindol-3-yl)acetate + hydrogen peroxide <-> (5-hydroxyindol-3-yl)acetaldehyde + H2O + dioxygen | intracellular | 1.2.3.1 | A79E_1108 | -
R02670 | 2 H(+) + 2 hydrogen peroxide + 2 superoxide + Cinnavalininate <-> 2 3-hydroxyanthranilate + 4 dioxygen | intracellular | 1.11.1.21, 1.11.1.6 | A79E_2950 or A79E_2417 | -
Acetyl-CoA:acetyl-CoA C-acetyltransferase | CoA + acetoacetyl-CoA(4-) <-> 2 acetyl-CoA(4-) | intracellular | 2.3.1.16, 2.3.1.9 | A79E_0838 or A79E_2197 or A79E_2528 | -

Subsystem: Tryptophan metabolism